One subsystem of Path2Models BMID000000141020, a genome-scale metabolic model of Clostridium clariflavum (strain DSM 19732 / NBRC 101661 / EBR45): 6 reactions and 7 genes.
The model assigns no subsystems; reactions are grouped by the KEGG pathway of their KEGG reaction, so a group may be only a fragment of its pathway. Arrows are two-way because the pipeline did not curate directions.

reaction | equation | compartment | EC | gene rule | PMID
acetaldehyde:NAD+ oxidoreductase (CoA-acetylating) | H(+) + NADH(2-) + acetyl-CoA(4-) <-> CoA + acetaldehyde + NAD(+) | intracellular | 1.2.1.10 | Clocl_0117 or MetaCyc_GI2T_117_MONOMER | -
4-hydroxy-2-oxopentanoate pyruvate-lyase (acetaldehyde-forming) | pyruvate + acetaldehyde <-> 4-hydroxy-2-oxopentanoate | intracellular | 4.1.3.39 | Clocl_3102 | -
cyclohexa-1,5-diene-1-carbonyl-CoA:ferredoxin oxidoreductase (aromatizing, ATP-forming) | reduced ferredoxin + 2 H2O + benzoyl-CoA + 2 ATP <-> cyclohexa-1,5-diene-1-carbonyl-CoA(4-) + oxidized ferredoxin + 2 ADP + 2 phosphate | intracellular | 1.3.7.8 | MetaCyc_GI2T_3270_MONOMER | -
Glutaconyl-1-CoA carboxy-lyase | H(+) + trans-glutaconyl-CoA <-> CO(2) + crotonoyl-CoA(4-) | intracellular | 1.3.8.6, 4.1.1.70 | MetaCyc_GI2T_1923_MONOMER | -
(S)-3-Hydroxybutanoyl-CoA hydro-lyase | H2O + crotonoyl-CoA(4-) <-> (S)-3-hydroxybutanoyl-CoA(4-) | intracellular | 4.2.1.-, 4.2.1.116, 4.2.1.17, 4.2.1.55 | MetaCyc_GI2T_1685_MONOMER | -
R03966 | (3E)-2-oxohex-3-enedioate <-> (3E)-2-oxohex-3-enedioate | intracellular | 5.3.2.-, 5.3.2.6 | Clocl_0827 | -

Genes: Clocl_3102, Clocl_0827, Clocl_0117, MetaCyc_GI2T_117_MONOMER, MetaCyc_GI2T_3270_MONOMER, MetaCyc_GI2T_1685_MONOMER, MetaCyc_GI2T_1923_MONOMER

Subsystem: Benzoate degradation